A KEGG organism pathway
Organism: Mycoplasma capricolum subsp. capripneumoniae F38 (Prokaryotes > Bacteria > Mycoplasmatota > Mycoplasma) (part 2 of 2)
Derived from the reference map by orthology, which does not show that the pathway is active here.

## Further reactions
  Xanthine <=> Xanthosine 5'-phosphate. Xanthosine 5'-phosphate + Diphosphate <=> Xanthine + 5-Phospho-alpha-D-ribose 1-diphosphate (R02142, EC 2.4.2.8). Catalysed by hypoxanthine phosphoribosyltransferase: hpt_1, hpt_2.
  Xanthosine <=> Xanthine. Xanthosine + Orthophosphate <=> Xanthine + alpha-D-Ribose 1-phosphate (R02297, EC 2.4.2.1). Catalysed by purine-nucleoside phosphorylase: deoD.
  dGTP <=> dGMP. dGTP + H2O <=> dGMP + Diphosphate (R01855, EC 3.6.1.-). Catalysed by XTP/dITP diphosphohydrolase: MCCPF38_00451.
  Deoxyguanosine <=> Guanine. Deoxyguanosine + Orthophosphate <=> Guanine + 2-Deoxy-D-ribose 1-phosphate (R01969, EC 2.4.2.1). Catalysed by purine-nucleoside phosphorylase: deoD.
  Folinic acid <=> 5,10-Methenyltetrahydrofolate. ATP + Folinic acid + H+ <=> ADP + Orthophosphate + 5,10-Methenyltetrahydrofolate (R02301, EC 6.3.3.2). Catalysed by 5-formyltetrahydrofolate cyclo-ligase: MCCPF38_00559.
  Tetrahydrofolate <=> 10-Formyltetrahydrofolate. L-Methionyl-tRNA + 10-Formyltetrahydrofolate <=> Tetrahydrofolate + N-Formylmethionyl-tRNA (R03940, EC 2.1.2.9). Catalysed by methionyl-tRNA formyltransferase: fmt (MCCPF38_00615).
  Adenosine <=> Adenine. Adenosine + Orthophosphate <=> Adenine + alpha-D-Ribose 1-phosphate (R01561, EC 2.4.2.1). Catalysed by purine-nucleoside phosphorylase: deoD.
  AMP <=> Adenine. AMP + Diphosphate <=> Adenine + 5-Phospho-alpha-D-ribose 1-diphosphate (R00190, EC 2.4.2.7). Catalysed by adenine phosphoribosyltransferase: apt (MCCPF38_00589).
  dATP <=> dADP. dATP + Pyruvate <=> dADP + Phosphoenolpyruvate (R01138, EC 2.7.1.40). Catalysed by pyruvate kinase: pykF.
  dADP <=> dAMP. ATP + dAMP <=> ADP + dADP (R01547, EC 2.7.4.3). Catalysed by adenylate kinase: adk.
  Deoxyadenosine <=> Adenine. Deoxyadenosine + Orthophosphate <=> Adenine + 2-Deoxy-D-ribose 1-phosphate (R02557, EC 2.4.2.1). Catalysed by purine-nucleoside phosphorylase: deoD.
  dAMP <=> Deoxyadenosine. ATP + Deoxyadenosine <=> ADP + dAMP (R02089, EC 2.7.1.76). Catalysed by deoxyadenosine/deoxycytidine kinase: dck (MCCPF38_00623).
  1-(5'-Phosphoribosyl)-5-amino-4-imidazolecarboxamide <=> 5-Amino-4-imidazolecarboxyamide. 1-(5'-Phosphoribosyl)-5-amino-4-imidazolecarboxamide + Diphosphate <=> 5-Amino-4-imidazolecarboxyamide + 5-Phospho-alpha-D-ribose 1-diphosphate (R04378, EC 2.4.2.7). Catalysed by adenine phosphoribosyltransferase: apt.
  Hypoxanthine <=> Deoxyinosine. Deoxyinosine + Orthophosphate <=> Hypoxanthine + 2-Deoxy-D-ribose 1-phosphate (R02748, EC 2.4.2.1). Catalysed by purine-nucleoside phosphorylase: deoD.
  IMP <=> Hypoxanthine. IMP + Diphosphate <=> Hypoxanthine + 5-Phospho-alpha-D-ribose 1-diphosphate (R01132, EC 2.4.2.8). Catalysed by hypoxanthine phosphoribosyltransferase: hpt_1, hpt_2.
  D-Fructose 1-phosphate <=> Glycerone phosphate. D-Fructose 1-phosphate <=> Glycerone phosphate + D-Glyceraldehyde (R02568, EC 4.1.2.13). Catalysed by fructose-bisphosphate aldolase, class II: fba.
  D-Fructose 1-phosphate <=> D-Fructose 1,6-bisphosphate. ATP + D-Fructose 1-phosphate <=> ADP + D-Fructose 1,6-bisphosphate (R13203, EC 2.7.1.56). Catalysed by 1-phosphofructokinase: lacC_1 (MCCPF38_00713), lacC_2 (MCCPF38_01002).
  D-Fructose <=> D-Fructose 1-phosphate. Protein N(pi)-phospho-L-histidine + D-Fructose <=> Protein histidine + D-Fructose 1-phosphate (R03232, EC 2.7.1.202). Catalysed by fructose PTS system EIIBC or EIIC component: fruA (MCCPF38_01003).
  beta-D-Glucose <=> beta-D-Glucose 6-phosphate. ATP + beta-D-Glucose <=> ADP + beta-D-Glucose 6-phosphate (R01600, EC 2.7.1.2). Catalysed by glucokinase: bglK.
  alpha-D-Glucose <=> Dextrin. Dextrin + H2O <=> D-Glucose + Dextrin (R01791, EC 3.2.1.10). Catalysed by oligo-1,6-glucosidase: dexB (MCCPF38_00222).
  alpha-D-Glucose 6-phosphate <=> alpha-D-Glucose. Protein N(pi)-phospho-L-histidine + D-Glucose <=> Protein histidine + alpha-D-Glucose 6-phosphate (R02738, EC 2.7.1.199). Catalysed by sugar PTS system EIIA component: crr (MCCPF38_00293); glucose PTS system EIICB or EIICBA component: ptsG_1 (MCCPF38_00118), ptsG_3 (MCCPF38_00992); maltose/glucose PTS system EIICB component: malP_3 (MCCPF38_00917), malX_2 (MCCPF38_00918), malX_3 (MCCPF38_00924).
  Cytidine <=> Cytosine. Cytidine + Orthophosphate <=> Cytosine + alpha-D-Ribose 1-phosphate (R02296, EC 2.4.2.2). Catalysed by pyrimidine-nucleoside phosphorylase: pdp.
  CMP <=> Cytidine. ATP + Cytidine <=> ADP + CMP (R00513, EC 2.7.1.48). Catalysed by uridine kinase: udk (MCCPF38_00513).
  CMP <=> Cytidine. UTP + Cytidine <=> UDP + CMP (R00516). Catalysed by uridine kinase: udk.
  CMP <=> Cytidine. GTP + Cytidine <=> GDP + CMP (R00517, EC 2.7.1.48). Catalysed by uridine kinase: udk.
  CMP <=> Cytidine. dATP + Cytidine <=> dADP + CMP (R01548). Catalysed by uridine kinase: udk.
  CMP <=> Cytidine. dGTP + Cytidine <=> dGDP + CMP (R02091). Catalysed by uridine kinase: udk.
  CMP <=> Cytidine. dCTP + Cytidine <=> dCDP + CMP (R02371). Catalysed by uridine kinase: udk.
  CMP <=> Cytidine. dUTP + Cytidine <=> dUDP + CMP (R02372). Catalysed by uridine kinase: udk.
  CDP <=> CMP. ATP + CMP <=> ADP + CDP (R00512, EC 2.7.4.25). Catalysed by CMP/dCMP kinase: cmk (MCCPF38_00657).
  dUDP <=> dUMP. ATP + dUMP <=> ADP + dUDP (R02098, EC 2.7.4.9). Catalysed by dTMP kinase: tmk.
  dUMP <=> dCMP. dCMP + H2O <=> dUMP + Ammonia (R01663, EC 3.5.4.12). Catalysed by dCMP deaminase: ribD (MCCPF38_00484).
  L-Serine <=> 5,10-Methylenetetrahydromethanopterin. L-Serine + 5,6,7,8-Tetrahydromethanopterin <=> 5,10-Methylenetetrahydromethanopterin + Glycine + H2O (R09099, EC 2.1.2.1). Catalysed by glycine hydroxymethyltransferase: glyA.
  alpha-D-Ribose 1-phosphate <=> D-Ribose 5-phosphate (R01057, EC 5.4.2.2). Catalysed by phosphoglucomutase: pgcA.
  UMP <=> Uracil. UMP + Diphosphate <=> Uracil + 5-Phospho-alpha-D-ribose 1-diphosphate (R00966, EC 2.4.2.9). Catalysed by uracil phosphoribosyltransferase: upp (MCCPF38_00098).
  UMP <=> Uridine. UTP + Uridine <=> UDP + UMP (R00967). Catalysed by uridine kinase: udk.
  UMP <=> Uridine. GTP + Uridine <=> GDP + UMP (R00968, EC 2.7.1.48). Catalysed by uridine kinase: udk.
  UMP <=> Uridine. ITP + Uridine <=> IDP + UMP (R00970). Catalysed by uridine kinase: udk.
  UMP <=> Uridine. dGTP + Uridine <=> dGDP + UMP (R01880). Catalysed by uridine kinase: udk.
  UMP <=> Uridine. dTTP + Uridine <=> dTDP + UMP (R02097). Catalysed by uridine kinase: udk.
  UMP <=> Uridine. dCTP + Uridine <=> dCDP + UMP (R02327). Catalysed by uridine kinase: udk.
  UMP <=> Uridine. dUTP + Uridine <=> dUDP + UMP (R02332). Catalysed by uridine kinase: udk.
  Thiamin diphosphate <=> Thiamin monophosphate. Thiamin diphosphate + H2O <=> Thiamin monophosphate + Orthophosphate (R00615, EC 3.6.1.-). Catalysed by ribosome biogenesis GTPase / thiamine phosphate phosphatase: rsgA_1.
  Thiamin diphosphate <=> Thiamin triphosphate. Thiamin diphosphate + ADP <=> Thiamin triphosphate + AMP (R11319, EC 2.7.4.3). Catalysed by adenylate kinase: adk.
  Sucrose <=> D-Glucose + D-Fructose. Sucrose + H2O <=> D-Fructose + D-Glucose (R00801, EC 3.2.1.10). Catalysed by oligo-1,6-glucosidase: dexB.
  Nicotinate D-ribonucleotide <=> Nicotinate. Nicotinate D-ribonucleotide + Diphosphate + ADP + Orthophosphate <=> Nicotinate + 5-Phospho-alpha-D-ribose 1-diphosphate + ATP + H2O + H+ (R01724, EC 6.3.4.21). Catalysed by nicotinate phosphoribosyltransferase: pncB2 (MCCPF38_00750).
  Nicotinate <=> Nicotinamide. Nicotinamide + H2O <=> Nicotinate + Ammonia (R01268, EC 3.5.1.19). Catalysed by nicotinamidase/pyrazinamidase: rutB (MCCPF38_01009).
  Nicotinate D-ribonucleoside <=> Nicotinate. Nicotinate D-ribonucleoside + Orthophosphate <=> Nicotinate + alpha-D-Ribose 1-phosphate + H+ (R02295, EC 2.4.2.1). Catalysed by purine-nucleoside phosphorylase: deoD.
  NAD+ <=> NADP+. ATP + NAD+ <=> ADP + NADP+ (R00104, EC 2.7.1.23). Catalysed by NAD+ kinase: ppnK (MCCPF38_00323).
  dGDP <=> dGTP. dGTP + Pyruvate <=> dGDP + Phosphoenolpyruvate (R01858, EC 2.7.1.40). Catalysed by pyruvate kinase: pykF.
  dGDP <=> dGMP. ATP + dGMP <=> ADP + dGDP (R02090, EC 2.7.4.8). Catalysed by guanylate kinase: gmk.
  dCDP <=> dCMP. ATP + dCMP <=> ADP + dCDP (R01665, EC 2.7.4.25). Catalysed by CMP/dCMP kinase: cmk.
  L-Citrulline <=> L-Arginine. L-Arginine + H2O <=> L-Citrulline + Ammonia (R00552, EC 3.5.3.6). Catalysed by arginine deiminase: arcA_2 (MCCPF38_00111).
  Thiamine <=> Thiamin monophosphate. ATP + Thiamine <=> ADP + Thiamin monophosphate (R02134, EC 2.7.1.89). Catalysed by thiamine kinase: MCCPF38_01025.
  Thymine <=> Thymidine. Thymidine + Orthophosphate <=> Thymine + 2-Deoxy-D-ribose 1-phosphate (R01570, EC 2.4.2.2). Catalysed by pyrimidine-nucleoside phosphorylase: pdp.
  Thymidine <=> dTMP. ATP + Thymidine <=> ADP + dTMP (R01567, EC 2.7.1.21). Catalysed by thymidine kinase: tdk (MCCPF38_00172).
  Starch <=> Dextrin. Starch <=> Dextrin + Maltose (R02112, EC 3.2.1.133). Catalysed by cyclomaltodextrinase / maltogenic alpha-amylase / neopullulanase: nplT_1 (MCCPF38_00203), nplT_3 (MCCPF38_00205).
  Cyclomaltodextrin <=> Maltodextrin. Cyclomaltodextrin + H2O <=> Maltodextrin (R03122, EC 3.2.1.54). Catalysed by cyclomaltodextrinase / maltogenic alpha-amylase / neopullulanase: nplT_1, nplT_3.
  Maltodextrin <=> Maltose. Maltodextrin + H2O <=> Maltose (R11262, EC 3.2.1.133). Catalysed by cyclomaltodextrinase / maltogenic alpha-amylase / neopullulanase: nplT_1, nplT_3.
  Maltose <=> D-Glucose. Maltose + Orthophosphate <=> D-Glucose + beta-D-Glucose 1-phosphate (R01555, EC 2.4.1.8). Catalysed by maltose phosphorylase: malP_2 (MCCPF38_00221).
  N-Acetylneuraminate <=> N-Acetyl-D-mannosamine. N-Acetylneuraminate <=> N-Acetyl-D-mannosamine + Pyruvate (R01811, EC 4.1.3.3). Catalysed by N-acetylneuraminate lyase: nanA (MCCPF38_00504).
  Propanoate <=> Propanoyl phosphate. ATP + Propanoate <=> ADP + Propanoyl phosphate (R01353, EC 2.7.2.1). Catalysed by acetate kinase: ackA.
  D-Tagatose 6-phosphate <=> D-Tagatose 1,6-bisphosphate. D-Tagatose 6-phosphate + ATP <=> D-Tagatose 1,6-bisphosphate + ADP (R03236, EC 2.7.1.11). Catalysed by 6-phosphofructokinase 1: pfkA.
  D-Tagatose 1,6-bisphosphate <=> D-Glyceraldehyde 3-phosphate. D-Tagatose 1,6-bisphosphate <=> Glycerone phosphate + D-Glyceraldehyde 3-phosphate (R01069, EC 4.1.2.40). Catalysed by tagatose 1,6-diphosphate aldolase GatY/KbaY: kbaY (MCCPF38_00709).
  D-Tagatose 6-phosphate <=> D-Tagatose 1,6-bisphosphate. CTP + D-Tagatose 6-phosphate <=> CDP + D-Tagatose 1,6-bisphosphate (R03237, EC 2.7.1.11). Catalysed by 6-phosphofructokinase 1: pfkA.
  D-Tagatose 6-phosphate <=> D-Tagatose 1,6-bisphosphate. UTP + D-Tagatose 6-phosphate <=> UDP + D-Tagatose 1,6-bisphosphate (R03238, EC 2.7.1.11). Catalysed by 6-phosphofructokinase 1: pfkA.
  D-Tagatose 6-phosphate <=> D-Tagatose 1,6-bisphosphate. ITP + D-Tagatose 6-phosphate <=> IDP + D-Tagatose 1,6-bisphosphate (R03239, EC 2.7.1.11). Catalysed by 6-phosphofructokinase 1: pfkA.
  Glycerone <=> Glycerone phosphate. Phosphoenolpyruvate + Glycerone <=> Pyruvate + Glycerone phosphate (R01012, EC 2.7.1.121). Catalysed by phosphoenolpyruvate---glycerone phosphotransferase subunit DhaK: dhaK_2 (MCCPF38_00812); phosphoenolpyruvate---glycerone phosphotransferase subunit DhaL: dhaL (MCCPF38_00294); phosphoenolpyruvate---glycerone phosphotransferase subunit DhaM: dhaM (MCCPF38_00295).
  Agmatine <=> N-Carbamoylputrescine. Agmatine + H2O <=> N-Carbamoylputrescine + Ammonia (R01416, EC 3.5.3.12). Catalysed by agmatine deiminase: aguA_2 (MCCPF38_00764).
  3'-Phosphoadenylyl sulfate <=> Adenylyl sulfate. 3'-Phosphoadenylyl sulfate + H2O <=> Adenylyl sulfate + Orthophosphate (R00508, EC 3.1.3.7). Catalysed by bifunctional oligoribonuclease and PAP phosphatase NrnA: nrnA (MCCPF38_00171).
  sn-Glycerol 3-phosphate <=> Glycerone phosphate. sn-Glycerol 3-phosphate + NAD+ <=> Glycerone phosphate + NADH + H+ (R00842, EC 1.1.1.94). Catalysed by glycerol-3-phosphate dehydrogenase (NAD(P)+): gpsA (MCCPF38_00655).
  sn-Glycerol 3-phosphate <=> Glycerone phosphate. sn-Glycerol 3-phosphate + NADP+ <=> Glycerone phosphate + NADPH + H+ (R00844, EC 1.1.1.94). Catalysed by glycerol-3-phosphate dehydrogenase (NAD(P)+): gpsA.
  sn-Glycerol 3-phosphate <=> Glycerol. ATP + Glycerol <=> ADP + sn-Glycerol 3-phosphate (R00847, EC 2.7.1.30). Catalysed by glycerol kinase: glpK (MCCPF38_00275).
  sn-Glycerol 3-phosphate <=> Glycerone phosphate. sn-Glycerol 3-phosphate + FAD <=> Glycerone phosphate + FADH2 (R00848, EC 1.1.5.3). Catalysed by glycerol-3-phosphate dehydrogenase: lhgO (MCCPF38_00276).
  sn-Glycerol 3-phosphate <=> 1-Acyl-sn-glycerol 3-phosphate. Acyl phosphate + sn-Glycerol 3-phosphate <=> 1-Acyl-sn-glycerol 3-phosphate + Orthophosphate (R12241, EC 2.3.1.275). Catalysed by acyl phosphate:glycerol-3-phosphate acyltransferase: plsY (MCCPF38_00145).
  N-Acetyl-D-glucosamine 6-phosphate <=> D-Glucosamine 6-phosphate. N-Acetyl-D-glucosamine 6-phosphate + H2O <=> D-Glucosamine 6-phosphate + Acetate (R02059, EC 3.5.1.25). Catalysed by N-acetylglucosamine-6-phosphate deacetylase: nagA (MCCPF38_00530).
  N-Acetyl-D-glucosamine 6-phosphate <=> N-Acetyl-D-mannosamine 6-phosphate (R02087, EC 5.1.3.9). Catalysed by N-acylglucosamine-6-phosphate 2-epimerase: nanE (MCCPF38_00510).
  CDP-diacylglycerol <=> Phosphatidylglycerophosphate. CDP-diacylglycerol + sn-Glycerol 3-phosphate <=> CMP + Phosphatidylglycerophosphate (R01801, EC 2.7.8.5). Catalysed by CDP-diacylglycerol---glycerol-3-phosphate 3-phosphatidyltransferase: pgsA (MCCPF38_00947).
  Cardiolipin <=> Phosphatidylglycerol. 2 Phosphatidylglycerol <=> Cardiolipin + Glycerol (R07390, EC 2.7.8.-). Catalysed by cardiolipin synthase A/B: ywiE (MCCPF38_00179).
  D-Glucose 6-phosphate <=> D-Glucose. ATP + D-Glucose <=> ADP + D-Glucose 6-phosphate (R00299, EC 2.7.1.2). Catalysed by glucokinase: bglK.
  D-Glucose 6-phosphate <=> D-Fructose 6-phosphate (R00771, EC 5.3.1.9). Catalysed by glucose-6-phosphate isomerase: pgi.
  Cys-Gly <=> Glycine + L-Cysteine. Cys-Gly + H2O <=> L-Cysteine + Glycine (R00899, EC 3.4.11.1). Catalysed by leucyl aminopeptidase: pepA_1 (MCCPF38_00187), pepA_2 (MCCPF38_00227).
  R-S-Cysteinylglycine <=> S-Substituted L-cysteine. R-S-Cysteinylglycine + H2O <=> S-Substituted L-cysteine + Glycine (R04951, EC 3.4.11.1). Catalysed by leucyl aminopeptidase: pepA_1, pepA_2.
  L-Asparagine <=> L-Aspartate. ATP + L-Aspartate + Ammonia <=> AMP + Diphosphate + L-Asparagine (R00483, EC 6.3.1.1). Catalysed by aspartate--ammonia ligase: asnA (MCCPF38_00961).
  ITP <=> IMP. ITP + H2O <=> IMP + Diphosphate (R00720, EC 3.6.1.66). Catalysed by XTP/dITP diphosphohydrolase: MCCPF38_00451.
  Deoxycytidine <=> dCMP. ATP + Deoxycytidine <=> ADP + dCMP (R01666, EC 2.7.1.74). Catalysed by deoxyadenosine/deoxycytidine kinase: dck.
  D-Mannitol 1-phosphate <=> D-Fructose 6-phosphate. D-Mannitol 1-phosphate + NAD+ <=> D-Fructose 6-phosphate + NADH + H+ (R00758, EC 1.1.1.17). Catalysed by mannitol-1-phosphate 5-dehydrogenase: mtlD_2 (MCCPF38_00037).
  Nicotinamide-beta-riboside <=> Nicotinamide. Nicotinamide-beta-riboside + Orthophosphate <=> Nicotinamide + alpha-D-Ribose 1-phosphate (R02294, EC 2.4.2.1). Catalysed by purine-nucleoside phosphorylase: deoD.
  Nicotinamide D-ribonucleotide <=> NAD+. ATP + Nicotinamide D-ribonucleotide <=> Diphosphate + NAD+ (R00137, EC 2.7.7.18). Catalysed by nicotinate-nucleotide adenylyltransferase: nadD.
  Nicotinamide D-ribonucleotide <=> Nicotinate D-ribonucleotide. Nicotinamide D-ribonucleotide + H2O <=> Nicotinate D-ribonucleotide + Ammonia (R02322, EC 3.5.1.42). Catalysed by nicotinamide-nucleotide amidase: cinA (MCCPF38_00651).
  Deoxyuridine <=> dUMP. ATP + Deoxyuridine <=> ADP + dUMP (R02099, EC 2.7.1.21). Catalysed by thymidine kinase: tdk.
  Deoxyuridine <=> Uracil. Deoxyuridine + Orthophosphate <=> Uracil + 2-Deoxy-D-ribose 1-phosphate (R02484, EC 2.4.2.2, 2.4.2.1). Catalysed by pyrimidine-nucleoside phosphorylase: pdp; purine-nucleoside phosphorylase: deoD.
  Mannitol <=> D-Mannitol 1-phosphate. Protein N(pi)-phospho-L-histidine + Mannitol <=> Protein histidine + D-Mannitol 1-phosphate (R02704, EC 2.7.1.197). Catalysed by mannitol PTS system EIIA component: mtlF_1 (MCCPF38_00034), mtlF_2 (MCCPF38_00550); mannitol PTS system EIICBA or EIICB component: mtlA_1 (MCCPF38_00031), mtlA_3 (MCCPF38_00549).
  beta-D-Fructose 6-phosphate <=> alpha-D-Glucose 6-phosphate. alpha-D-Glucose 6-phosphate <=> beta-D-Fructose 6-phosphate (R02740, EC 5.3.1.9). Catalysed by glucose-6-phosphate isomerase: pgi.
  2-Deoxy-D-ribose 5-phosphate <=> D-Glyceraldehyde 3-phosphate. 2-Deoxy-D-ribose 5-phosphate <=> D-Glyceraldehyde 3-phosphate + Acetaldehyde (R01066, EC 4.1.2.4). Catalysed by deoxyribose-phosphate aldolase: deoC1 (MCCPF38_00883).
  XTP <=> Xanthosine 5'-phosphate. XTP + H2O <=> Xanthosine 5'-phosphate + Diphosphate (R02720, EC 3.6.1.66). Catalysed by XTP/dITP diphosphohydrolase: MCCPF38_00451.
  3-Mercaptolactate <=> Mercaptopyruvate. 3-Mercaptolactate + NAD+ <=> Mercaptopyruvate + NADH + H+ (R03104, EC 1.1.1.27). Catalysed by L-lactate dehydrogenase: ldh.
  2',3'-Cyclic AMP <=> 3'-AMP. 2',3'-Cyclic AMP + H2O <=> 3'-AMP (R03537, EC 3.1.4.16). Catalysed by 2',3'-cyclic-nucleotide 2'-phosphodiesterase: MCCPF38_00571.
  2',3'-Cyclic UMP <=> 3'-UMP. 2',3'-Cyclic UMP + H2O <=> 3'-UMP (R03538, EC 3.1.4.16). Catalysed by 2',3'-cyclic-nucleotide 2'-phosphodiesterase: MCCPF38_00571.
  Carbamate <=> Carbamoyl phosphate. ATP + Carbamate <=> ADP + Carbamoyl phosphate (R01395, EC 2.7.2.2). Catalysed by carbamate kinase: arcC1_1, arcC1_2.
  D-Allose 6-phosphate <=> D-Allulose 6-phosphate (R09030, EC 5.3.1.6). Catalysed by ribose 5-phosphate isomerase B: rpiB.
  L-Selenocysteine <=> L-Alanine + Hydrogen selenide. L-Selenocysteine + Reduced acceptor <=> Hydrogen selenide + L-Alanine + Acceptor (R03599, EC 4.4.1.16). Catalysed by cysteine desulfurase / selenocysteine lyase: csd (MCCPF38_00561).
  Glutaminyl-tRNA <=> L-Glutamyl-tRNA(Gln). Glutaminyl-tRNA + L-Glutamate + Orthophosphate + ADP <=> L-Glutamyl-tRNA(Gln) + L-Glutamine + ATP + H2O (R03905, EC 6.3.5.7). Catalysed by aspartyl-tRNA(Asn)/glutamyl-tRNA(Gln) amidotransferase subunit A: gatA (MCCPF38_00826); aspartyl-tRNA(Asn)/glutamyl-tRNA(Gln) amidotransferase subunit B: gatB (MCCPF38_00825); aspartyl-tRNA(Asn)/glutamyl-tRNA(Gln) amidotransferase subunit C: GATC (MCCPF38_00827).
  L-Glutamyl-tRNA(Gln) <=> L-Glutamate. ATP + L-Glutamate + tRNA(Gln) <=> AMP + Diphosphate + L-Glutamyl-tRNA(Gln) (R03651, EC 6.1.1.24). Catalysed by nondiscriminating glutamyl-tRNA synthetase: gltX.
  2',3'-Cyclic CMP <=> 3'-CMP. 2',3'-Cyclic CMP + H2O <=> 3'-CMP (R03929, EC 3.1.4.16). Catalysed by 2',3'-cyclic-nucleotide 2'-phosphodiesterase: MCCPF38_00571.
  L-Selenocystathionine <=> Selenohomocysteine. L-Selenocystathionine + H2O <=> Selenohomocysteine + Ammonia + Pyruvate (R04941, EC 4.4.1.13). Catalysed by cysteine-S-conjugate beta-lyase: patB.
  L-Selenomethionine <=> Selenomethionyl-tRNA(Met). ATP + L-Selenomethionine + tRNA(Met) <=> AMP + Diphosphate + Selenomethionyl-tRNA(Met) (R04773, EC 6.1.1.10). Catalysed by methionyl-tRNA synthetase: metG (MCCPF38_00041).
  2',3'-Cyclic GMP <=> Guanosine 3'-phosphate. 2',3'-Cyclic GMP + H2O <=> Guanosine 3'-phosphate (R05135, EC 3.1.4.16). Catalysed by 2',3'-cyclic-nucleotide 2'-phosphodiesterase: MCCPF38_00571.
  Sorbitol 6-phosphate <=> D-Fructose 6-phosphate. Sorbitol 6-phosphate + NAD+ <=> D-Fructose 6-phosphate + NADH + H+ (R07133, EC 1.1.1.140). Catalysed by sorbitol-6-phosphate 2-dehydrogenase: srlD (MCCPF38_00033).
  (R)-Lipoate <=> Lipoyl-AMP. ATP + (R)-Lipoate <=> Diphosphate + Lipoyl-AMP (R07770, EC 6.3.1.20). Catalysed by lipoate---protein ligase: lplA, lplJ.
  (R)-Lipoate <=> Enzyme N6-(lipoyl)lysine. ATP + (R)-Lipoate + [Lipoyl-carrier protein]-L-lysine <=> Protein N6-(lipoyl)lysine + AMP + Diphosphate (R11143, EC 6.3.1.20). Catalysed by lipoate---protein ligase: lplA, lplJ.
  Isomaltose <=> D-Glucose. Isomaltose + H2O <=> alpha-D-Glucose + D-Glucose (R01718, EC 3.2.1.10). Catalysed by oligo-1,6-glucosidase: dexB.
  Acyl-[acyl-carrier protein] <=> Acyl phosphate. Acyl-[acyl-carrier protein] + Orthophosphate <=> Acyl phosphate + Acyl-carrier protein (R12240, EC 2.3.1.274). Catalysed by phosphate acyltransferase: plsX (MCCPF38_00583).
  (R)-Lipoate <=> Lipoylprotein. ATP + (R)-Lipoate + Glycine cleavage system H <=> Lipoylprotein + AMP + Diphosphate (R12433, EC 6.3.1.20). Catalysed by lipoate---protein ligase: lplA, lplJ.
  Dihydrolipoate <=> Dihydrolipoyl-AMP. ATP + Dihydrolipoate <=> Dihydrolipoyl-AMP + Diphosphate (R12434). Catalysed by lipoate---protein ligase: lplA, lplJ.

## Other genes on the map
  atpB (MCCPF38_00100): ATP synthase subunit a [K02108]
  atpF (MCCPF38_00102): ATP synthase subunit b, sodium ion specific [K02109]
  atpE (MCCPF38_00101): ATP synthase subunit c, sodium ion specific [K02110]
  atpA_1 (MCCPF38_00104): ATP synthase subunit alpha [K02111; EC 7.1.2.2, 7.2.2.1]
  atpA_2 (MCCPF38_00443): ATP synthase subunit alpha, sodium ion specific [K02111; EC 7.1.2.2, 7.2.2.1]
  atpD_1 (MCCPF38_00106): ATP synthase subunit beta [K02112; EC 7.1.2.2, 7.2.2.1]
  atpD_2 (MCCPF38_00444): ATP synthase subunit beta [K02112; EC 7.1.2.2, 7.2.2.1]
  atpH (MCCPF38_00103): ATP synthase subunit delta [K02113]
  atpC (MCCPF38_00107): ATP synthase epsilon chain [K02114]
  atpG (MCCPF38_00105): ATP synthase gamma chain [K02115]
  nagB_1 (MCCPF38_00156): Glucosamine-6-phosphate deaminase 1 [K02564; EC 3.5.99.6]
  nagB_2 (MCCPF38_00876): Glucosamine-6-phosphate deaminase 1 [K02564; EC 3.5.99.6]

This pathway is Metabolic pathways - Mycoplasma capricolum subsp. capripneumoniae F38.
KEGG pathway mcap01100

## Modules complete in this genome
  Glycolysis, core module involving three-carbon compounds (M00002)
  PRPP biosynthesis, ribose-5P => PRPP (M00005)
  Glycolysis (Embden-Meyerhof pathway), glucose => pyruvate (M00001)
  UDP-Glc biosynthesis, Glc => UDP-Glc (M00549)
  F-type ATPase, prokaryotes and chloroplasts (M00157)
  Phosphate acetyltransferase-acetate kinase pathway, acetyl-CoA => acetate (M00579)
  Pyruvate oxidation, pyruvate => acetyl-CoA (M00307)
